Lachnospiraceae_species_MODEL (pavan-kumar-s/community_modelling), a genome-scale metabolic model of an organism or community that the file does not name: subsystems with one or two reactions
The model file names no subsystems; reactions are grouped by the subsystem or pathway that their identifiers have in BiGG, VMH, KEGG or MetaCyc, so a group may be only a fragment of its pathway.

1. (S)-3-Hydroxybutanoyl-CoA:NADP+ oxidoreductase, EC 1.1.1.157
   NADPH + H+ + Acetoacetyl-CoA → NADP + (S)-3-Hydroxybutyryl-CoA  (cytosol)
   Genes: Lachnospiraceae_species.CDS.2127 and Lachnospiraceae_species.CDS.1775 and Lachnospiraceae_species.CDS.2128 and Lachnospiraceae_species.CDS.417
Subsystem: Benzoate degradation

1. diphosphate phosphohydrolase, EC 3.6.1.1
   H2O + PPi → 2 Phosphate + H+  (cytosol)
   Genes: Lachnospiraceae_species.CDS.1519
Subsystem: (aminomethyl)phosphonate degradation

1. ATP:acetate phosphotransferase, EC 2.7.2.1, 2.7.2.15
   ATP + Acetate ⇌ ADP + Acetylphosphate  (cytosol)
   Genes: Lachnospiraceae_species.CDS.1291
2. acetyl-CoA:phosphate acetyltransferase, EC 2.3.1.8
   Phosphate + Acetyl-CoA ⇌ CoA + Acetylphosphate  (cytosol)
   Genes: Lachnospiraceae_species.CDS.238 and Lachnospiraceae_species.CDS.1292
Subsystem: Taurine and hypotaurine metabolism

1. acetaldehyde:NAD+ oxidoreductase (CoA-acetylating), EC 1.2.1.10
   NAD + CoA + Acetaldehyde ⇌ NADH + Acetyl-CoA + H+  (cytosol)
   Genes: (Lachnospiraceae_species.CDS.437 and Lachnospiraceae_species.CDS.1151) or (Lachnospiraceae_species.CDS.168 and Lachnospiraceae_species.CDS.514 and Lachnospiraceae_species.CDS.1151 and Lachnospiraceae_species.CDS.2354)
2. L-Phenylalanine:2-oxoglutarate aminotransferase, EC 2.6.1.58, 2.6.1.9, 2.6.1.57, 2.6.1.1, 2.6.1.5
   2-Oxoglutarate + L-Phenylalanine ⇌ L-Glutamate + Phenylpyruvate  (cytosol)
   Genes: Lachnospiraceae_species.CDS.1470 or Lachnospiraceae_species.CDS.1471 or (Lachnospiraceae_species.CDS.818 and Lachnospiraceae_species.CDS.1470 and Lachnospiraceae_species.CDS.72 and Lachnospiraceae_species.CDS.1643 and Lachnospiraceae_species.CDS.2487 and Lachnospiraceae_species.CDS.1784)
Subsystem: Phenylalanine metabolism

1. Ammonia transport via diffusion
   NH3 [extracellular space] ⇌ NH3 [cytosol]
   Genes: Lachnospiraceae_species.CDS.2095 and Lachnospiraceae_species.CDS.2094
Subsystem: Transport, Nuclear

1. Sedoheptulose 1,7-bisphosphate D-glyceraldehyde-3-phosphate-lyase, EC 4.1.2.-, 4.1.2.13
   Sedoheptulose 1,7-bisphosphate ⇌ Glycerone-phosphate + D-Erythrose4-phosphate  (cytosol)
   Genes: Lachnospiraceae_species.CDS.103 and Lachnospiraceae_species.CDS.87
2. D-Fructose 6-phosphate:D-glyceraldehyde-3-phosphate glycolaldehyde transferase, EC 2.2.1.1
   D-fructose-6-phosphate + Glyceraldehyde3-phosphate ⇌ D-Xylulose5-phosphate + D-Erythrose4-phosphate  (cytosol)
   Genes: Lachnospiraceae_species.CDS.1781
Subsystem: Carbon fixation in photosynthetic organisms

1. Superoxide:superoxide oxidoreductase, EC 1.15.1.1
   O2 + H2O2 → 2 H+ + 2 O2-  (cytosol)
   Genes: Lachnospiraceae_species.CDS.263
Subsystem: superoxide radicals degradation

1. D-Fructose 1-phosphate D-glyceraldehyde-3-phosphate-lyase, EC 4.1.2.13
   D-fructose-1-phosphate ⇌ Glycerone-phosphate + D-Glyceraldehyde  (cytosol)
   Genes: Lachnospiraceae_species.CDS.103 and Lachnospiraceae_species.CDS.87
Subsystem: Fructose and mannose metabolism

1. F(1)-ATPase, EC 3.6.3.14, 7.1.2.2
   ADP [cytosol] + Phosphate [cytosol] + 4 H+ [extracellular space] ⇌ H2O [cytosol] + ATP [cytosol] + 3 H+ [cytosol]
   Genes: Lachnospiraceae_species.CDS.683 or (Lachnospiraceae_species.CDS.679 and Lachnospiraceae_species.CDS.678 and Lachnospiraceae_species.CDS.676 and Lachnospiraceae_species.CDS.677) or Lachnospiraceae_species.CDS.682
Subsystem: ATP biosynthesis

1. ATP:pyruvate,phosphate phosphotransferase, EC 2.7.9.1
   ATP + Phosphate + Pyruvate → PPi + AMP + Phosphoenolpyruvate + 2 H+  (cytosol)
   Genes: Lachnospiraceae_species.CDS.1593
2. Acetyl-CoA:formate C-acetyltransferase, EC 2.3.1.54
   CoA + Pyruvate → Acetyl-CoA + Formate  (cytosol)
   Genes: Lachnospiraceae_species.CDS.2149 and Lachnospiraceae_species.CDS.2151
Subsystem: Pyruvate metabolism

1. Dihydrolipoamide:NAD+ oxidoreductase, EC 1.8.1.4
   NAD + Dihydrolipoamide ⇌ NADH + H+ + Lipoamide  (cytosol)
   Genes: Lachnospiraceae_species.CDS.2283
Subsystem: TCA cycle

1. ATP:Sedoheptulose 7-phosphate 1-phosphotransferase, EC 2.7.1.11
   ATP + Sedoheptulose7-phosphate → ADP + H+ + Sedoheptulose 1,7-bisphosphate  (cytosol)
   Genes: Lachnospiraceae_species.CDS.1502
Subsystem: sedoheptulose bisphosphate bypass

1. H2Ot5
   H2O [extracellular space] ⇌ H2O [cytosol]
Subsystem: Transport, Vacuolar

1. Isochorismate pyruvate-hydrolase, EC 3.3.2.1
   H2O + Isochorismate → Pyruvate + 2,3-Dihydroxy-2,3-dihydrobenzoate  (cytosol)
   Genes: Lachnospiraceae_species.CDS.66
Subsystem: Biosynthesis of siderophore group nonribosomal peptides

1. aminopeptidase, EC 3.4.13.18
   H2O + gly-asp-L ⇌ Glycine + L-Aspartate  (cytosol)
   Genes: Lachnospiraceae_species.CDS.1968
2. methionyl aminopeptidase
   H2O + gly-glu-L ⇌ L-Glutamate + Glycine  (cytosol)
   Genes: Lachnospiraceae_species.CDS.1968
Subsystem: Amino Acid Metabolism

1. S-ribosylhomocysteine lyase, EC 4.4.1.21
   S-Ribosylhomocysteine → Homocysteine + 4-5-dihydroxy-2-3-pentanedione  (cytosol)
   Genes: Lachnospiraceae_species.CDS.1473
Subsystem: S-adenosyl-L-methionine cycle I

1. O3-acetyl-L-serine:thiosulfate 2-amino-2-carboxyethyltransferase (reducing, L-cysteine-forming), EC 2.5.1.47, 2.5.1.49
   H2S2O3 + O-Acetyl-L-serine + trdrd → Acetate + H+ + Sulfite + L-Cysteine + trdox  (cytosol)
   Genes: Lachnospiraceae_species.CDS.1411 and Lachnospiraceae_species.CDS.2451
2. Adenosine 3',5'-bisphosphate 3'-phosphohydrolase, EC 3.1.3.7
   Adenosine 3-5-bisphosphate + H2O → Phosphate + AMP  (cytosol)
Subsystem: Cysteine Metabolism

1. 2-deoxy-D-gluconate 3-dehydrogenase, EC 1.1.1.125
   NAD + 2-Deoxy-D-gluconate ⇌ NADH + H+ + 3-Dehydro-2-deoxy-D-gluconate  (cytosol)
   Genes: Lachnospiraceae_species.CDS.1146
Subsystem: 2-deoxy-D-glucose 6-phosphate degradation

1. UDP-N-acetyl-D-mannosamine:N-acetyl-beta-D-glucosaminyldiphosphoundecaprenol beta-1,4-N-acetylmannosaminyltransferase, EC 2.4.1.187
   UDP-N-acetyl-D-mannosamine + Undecaprenyl diphospho N-acetyl-glucosamine ⇌ UDP + N-Acetyl-beta-D-mannosaminyl-1,4-N-acetyl-D- glucosaminyldiphosphoundecaprenol  (cytosol)
   Genes: Lachnospiraceae_species.CDS.1417
Subsystem: poly(ribitol phosphate) wall teichoic acid biosynthesis I (B. subtilis)

1. L-Aspartate-4-semialdehyde hydro-lyase (adding pyruvate and cyclizing), EC 4.2.1.52
   Pyruvate + L-Aspartate4-semialdehyde → 2 H2O + H+ + Dihydrodipicolinate  (cytosol)
   Genes: Lachnospiraceae_species.CDS.69
Subsystem: L-lysine biosynthesis I

1. trans-hexaprenyltranstransferase, EC 2.5.1.30, 2.5.1.-
   Isopentenyldiphosphate + all-trans-Hexaprenyl diphosphate → PPi + H+ + all-trans-Heptaprenyl diphosphate  (cytosol)
   Genes: Lachnospiraceae_species.CDS.2066
Subsystem: Teichoic acid biosynthesis

1. Undecaprenyl-diphospho-N-acetylmuramoyl-(N-acetylglucosamine)-, EC 6.3.1.2
   ATP + NH3 + Undecaprenyl-diphospho-N-acetylmuramoyl-(N-acetylglucosamine)-L-alanyl-D-glutamyl-L-lysyl-D-alanyl-D-alanine → ADP + Phosphate + H+ + Undecaprenyl-diphospho-N-acetylmuramoyl-(N-acetylglucosamine)-L-alanyl-D-glutaminyl-L-lysyl-D-alanyl-D-alanine  (cytosol)
   Genes: Lachnospiraceae_species.CDS.2101
Subsystem: Peptidoglycan Metabolism

1. guanylate kinase (GMP:dATP)
   H+ + dATP + GMP ⇌ GDP + dADP  (cytosol)
   Genes: Lachnospiraceae_species.CDS.195
Subsystem: Purine and Pyrimidine Biosynthesis

1. ATP:lipoate adenylyltransferase, EC 2.7.7.63
   ATP + Lipoate → PPi + Lipoyl-AMP  (cytosol)
   Genes: Lachnospiraceae_species.CDS.456
2. ATP:lipoate adenylyltransferase, EC 2.7.7.63
   ATP + (R)-Lipoic acid → PPi + Lipoyl-AMP  (cytosol)
   Genes: Lachnospiraceae_species.CDS.456
Subsystem: Lipoic acid metabolism

1. murein D,D-carboxypeptidase (murein5p4p) (periplasm), EC 3.4.16.4
   H2O + two linked disacharide pentapeptide and tetrapeptide murein units (uncrosslinked, middle of chain) ⇌ D-Alanine + two linked disacharide tetrapeptide murein units (uncrosslinked, middle of chain)  (cytosol)
   Genes: Lachnospiraceae_species.CDS.79 and Lachnospiraceae_species.CDS.229 and Lachnospiraceae_species.CDS.1511 and Lachnospiraceae_species.CDS.895
2. murein D,D-carboxypeptidase (murein5px4p) (periplasm), EC 3.4.16.4
   H2O + two disacharide linked murein units, pentapeptide crosslinked tetrapeptide (A2pm->D-ala) (middle of chain) ⇌ D-Alanine + two disacharide linked murein units, tetrapeptide corsslinked tetrapeptide (A2pm->D-ala) (middle of chain)  (cytosol)
   Genes: Lachnospiraceae_species.CDS.79 and Lachnospiraceae_species.CDS.229 and Lachnospiraceae_species.CDS.1511 and Lachnospiraceae_species.CDS.895
Subsystem: Murein Biosynthesis

1. D-Gluconate:NADP+ 5-oxidoreductase, EC 1.1.1.69
   NADP + GLCN ⇌ NADPH + H+ + 5-Dehydrogluconate  (cytosol)
   Genes: Lachnospiraceae_species.CDS.1248
Subsystem: L-idonate degradation

1. 6-Amino-2-oxohexanoate cyclation
   2-Oxo-6-aminocaproate → H2O + H+ + delta1-Piperideine-2-carboxylate  (cytosol)
Subsystem: Lysine degradation

1. polyphosphate kinase, EC 2.7.4.1
   ATP + Phosphate ⇌ ADP + PPi  (cytosol)
   Genes: Lachnospiraceae_species.CDS.1112
Subsystem: Respiration

1. Farnesyl diphosphate:Isopentenyl diphosphate farnesyl cistransferase, EC 2.5.1.-
   Isopentenyldiphosphate + Farnesyldiphosphate → PPi + H+ + trans,trans,cis-Geranylgeranyl diphosphate  (cytosol)
   Genes: Lachnospiraceae_species.CDS.339 and Lachnospiraceae_species.CDS.322
Subsystem: rubber biosynthesis

1. rxn11040, EC 1.1.1.44, 1.1.1.343
   NAD + 6-Phospho-D-gluconate → NADH + CO2 + D-Ribulose5-phosphate  (cytosol)
   Genes: Lachnospiraceae_species.CDS.946
Subsystem: heterolactic fermentation

1. 4-fumarylacetoacetate fumarylhydrolase, EC 3.7.1.2
   H+ + Fumarate + Acetoacetate ⇌ H2O + Fumarylacetoacetate  (cytosol)
   Genes: Lachnospiraceae_species.CDS.2111
Subsystem: Tyrosine metabolism

1. alanine racemase, EC 5.1.1.1
   L-Alanine ⇌ D-Alanine  (cytosol)
   Genes: Lachnospiraceae_species.CDS.213 or Lachnospiraceae_species.CDS.1009
2. D-AlanineD-Alanine ligase (ADP-forming), EC 6.3.2.4
   ATP + 2 D-Alanine → ADP + Phosphate + H+ + Ala-Ala  (cytosol)
   Genes: Lachnospiraceae_species.CDS.2196 and Lachnospiraceae_species.CDS.313
Subsystem: D-Alanine metabolism

1. (R)-3-Hydroxytetradecanoly-[acyl-carrier-protein]:UDP-N-acetyl-glucosamine 3-O-(3-hydroxytetradecanoyl)transferase, EC 2.3.1.129
   UDP-N-acetylglucosamine + H+ + HMA → UDP-3-O-(beta-hydroxymyristoyl)-N-acetylglucosamine + ACP  (cytosol)
   Genes: Lachnospiraceae_species.CDS.721
2. UDP-3-O-[(3R)-3-hydroxymyristoyl]-N-acetylglucosamine amidohydrolase, EC 3.5.1.108
   H2O + UDP-3-O-(beta-hydroxymyristoyl)-N-acetylglucosamine ⇌ Acetate + UDP-3-O-(beta-hydroxymyristoyl)-D-glucosamine  (cytosol)
   Genes: Lachnospiraceae_species.CDS.421
Subsystem: Lipopolysaccharide biosynthesis

1. acetyl-CoA:acetoin O-acetyltransferase, EC 2.3.1.190
   NAD + CoA + ACTN ⇌ NADH + Acetyl-CoA + H+ + Acetaldehyde  (cytosol)
   Genes: Lachnospiraceae_species.CDS.2286
Subsystem: acetoin degradation

1. rxn02989
   2-Amino-3-carboxymuconate semialdehyde → H2O + Quinolinate  (cytosol)
Subsystem: Tryptophan metabolism

1. geranylgeranyl-diphosphate:isopentenyl-diphosphate transtransferase, EC 2.5.1.81
   Isopentenyldiphosphate + Geranylgeranyl diphosphate → PPi + H+ + pendp  (cytosol)
   Genes: Lachnospiraceae_species.CDS.2066
Subsystem: ophiobolin F biosynthesis

1. adenosine 3',5'-bisphosphate,sulfite:oxidized-thioredoxin oxidoreductase (3'-phosphoadenosine-5'-phosphosulfate -forming), EC 1.8.4.8
   3-phosphoadenylylsulfate + trdrd → Adenosine 3-5-bisphosphate + H+ + Sulfite + trdox  (cytosol)
   Genes: Lachnospiraceae_species.CDS.1790 and Lachnospiraceae_species.CDS.1492
Subsystem: Sulfur metabolism

1. UDP-N-acetyl-D-glucosamine:undecaprenyl-phosphate N-acetyl-D-glucosamine phosphotransferase, EC 2.7.8.33
   UDP-N-acetylglucosamine + Undecaprenylphosphate ⇌ UMP + Undecaprenyl diphospho N-acetyl-glucosamine  (cytosol)
   Genes: Lachnospiraceae_species.CDS.2020
Subsystem: enterobacterial common antigen biosynthesis

1. adenylate kinase (Inorganic triphosphate)
   AMP + Triphosphate ⇌ ADP + PPi  (cytosol)
   Genes: Lachnospiraceae_species.CDS.1969
Subsystem: Nucleotide Metabolism

1. Uracil permease, EC 2.A.40.-.-
   H+ [extracellular space] + Uracil [extracellular space] ⇌ H+ [cytosol] + Uracil [cytosol]
   Genes: Lachnospiraceae_species.CDS.2112 or Lachnospiraceae_species.CDS.1211 or Lachnospiraceae_species.CDS.2112 or (Lachnospiraceae_species.CDS.1718 and Lachnospiraceae_species.CDS.2368 and Lachnospiraceae_species.CDS.1715)
2. L-proline transport in via proton symport
   H+ [cytosol] + L-Proline [cytosol] → H+ [extracellular space] + L-Proline [extracellular space]
Subsystem: Transport, periplasmatic

1. 4-Nitrophenyl phosphate phosphohydrolase, EC 3.1.3.2, 3.1.3.1, 3.1.3.41
   H2O + 4-Nitrophenyl phosphate → Phosphate + PNP  (cytosol)
   Genes: Lachnospiraceae_species.CDS.957
Subsystem: Aminobenzoate degradation

1. acyl-[acyl-carrier-protein] synthetase  (n-C10:0), EC 6.2.1.20
   ATP + Decanoate + ACP → PPi + AMP + H+ + Decanoyl-ACP  (cytosol)
   Genes: Lachnospiraceae_species.CDS.721
Subsystem: 9-decynoate biosynthesis

1. hydrogen peroxide reductase (thioredoxin), EC 1.11.1.-
   H2O2 + trdrd → 2 H2O + trdox  (cytosol)
   Genes: Lachnospiraceae_species.CDS.2073
Subsystem: Cofactor and Prosthetic Group Metabolism

1. polyphosphate kinase, EC 2.7.4.1
   ATP + PPi + H+ ⇌ ADP + Triphosphate  (cytosol)
   Genes: Lachnospiraceae_species.CDS.1112
Subsystem: Oxidative Phosphorylation

1. Nucleoside triphosphate pyrophosphorylase (dttp), EC 3.6.1.-
   H2O + TTP → PPi + 2 H+ + dTMP  (cytosol)
   Genes: Lachnospiraceae_species.CDS.1340
Subsystem: Nucleotide Salvage Pathway

1. thiamin phosphate synthase, EC 2.5.1.3
   2 H+ + 4-Amino-2-methyl-5-diphosphomethylpyrimidine + (2R,5Z)-4-methyl-5-[2-(phosphonatooxy)ethylidene]-2,5-dihydro-1,3-thiazole-2-carboxylate → CO2 + PPi + Thiamine phosphate  (cytosol)
   Genes: Lachnospiraceae_species.CDS.1880 and Lachnospiraceae_species.CDS.1125
Subsystem: thiamine diphosphate biosynthesis I (E. coli)

1. 4-amino-5-aminomethyl-2-methylpyrimidine aminohydrolase, EC 3.5.99.2
   H2O + H+ + (4-amino-2-methylpyrimidin-5-yl)methanaminium ⇌ NH3 + Toxopyrimidine  (cytosol)
   Genes: Lachnospiraceae_species.CDS.1300
Subsystem: base-degraded thiamine salvage

1. RXN-8243
   H2O2 + 2-Oxo-6-aminocaproate → H2O + CO2 + 5-Aminopentanoate  (cytosol)
Subsystem: L-lysine degradation VII

1. L-lysine:8-amino-7-oxononanoate aminotransferase, EC 2.6.1.105
   L-Lysine + 8-Amino-7-oxononanoate ⇌ 7-8-Diaminononanoate + Allysine  (cytosol)
   Genes: Lachnospiraceae_species.CDS.1223
Subsystem: biotin biosynthesis II

1. pyruvate:NAD+ 2-oxidoreductase (CoA-acetylating), EC 1.2.4.1, 1.8.1.4, 1.2.1.-, 2.3.1.12
   NAD + CoA + Pyruvate → NADH + CO2 + Acetyl-CoA  (cytosol)
   Genes: Lachnospiraceae_species.CDS.2283 or Lachnospiraceae_species.CDS.2284 or Lachnospiraceae_species.CDS.2285
Subsystem: pyruvate fermentation to acetate and lactate I

1. S-methyl-5'-thioadenosine amidohydrolase, EC 3.5.4.31
   H2O + H+ + 5-Methylthioadenosine → NH3 + 5'-Deoxy-5'-methylthioinosine  (cytosol)
   Genes: (Lachnospiraceae_species.CDS.1808 and Lachnospiraceae_species.CDS.462) or (Lachnospiraceae_species.CDS.1808 and Lachnospiraceae_species.CDS.462)
Subsystem: S-methyl-5'-thioadenosine degradation III

1. rxn43581_c0, EC 1.17.7.3
   H2O + 1-Hydroxy-2-methyl-2-butenyl 4-diphosphate + Oxidized-flavodoxins ⇌ 2 H+ + 2-C-methyl-D-erythritol2-4-cyclodiphosphate + Reduced-flavodoxins  (cytosol)
   Genes: Lachnospiraceae_species.CDS.343
Subsystem: methylerythritol phosphate pathway I

1. maltodextrin phosphorylase, EC 2.4.1.1
   Phosphate + Maltotetraose → Glucose-1-phosphate + Amylotriose  (cytosol)
   Genes: Lachnospiraceae_species.CDS.1648
Subsystem: glycogen degradation I

1. Fe2+:NAD+ oxidoreductase, EC 1.16.1.7
   2 Fe2+ + NAD + H+ ⇌ NADH + 2 fe3  (cytosol)
Subsystem: iron reduction and absorption

1. fumarate reductase, EC 1.3.99.1
   Fumarate + 2-Demethylmenaquinol 8 → Succinate + 2-Demethylmenaquinone 8  (cytosol)
Subsystem: Citric Acid Cycle

1. diaminopimelate dehydrogenase
   NADPH + tetrahydrodipicolinate + 2 H+ + NH3 → meso-2,6-Diaminopimelate + NADP  (cytosol)
Subsystem: Threonine and Lysine Metabolism

1. 1,4-dihydroxy-2-naphthoate octaprenyltransferase, EC 2.5.1.74
   1-4-Dihydroxy-2-naphthoate + Farnesylfarnesylgeraniol → CO2 + 2-Demethylmenaquinol 8 + PPi  (cytosol)
Subsystem: superpathway of chorismate metabolism